UDP-N-acetylmuramoyl-pentapeptide biosynthesis II (lysine-containing) in an organism or community that the file does not name
Subsystem of GCA_000156175.1 (dienerlab/2026_strain_course), a genome-scale metabolic model of an organism or community that the file does not name. It holds 12 reactions and 9 genes.

- L-Glutamate <-> D-Glutamate in the cytosol. glutamate racemase (EC 5.1.1.3), encoded by GG692710_1_818.
- ATP + D-Glutamate + UDP-N-acetylmuramoyl-L-alanine -> Phosphate + H+ + ADP + UDP-N-acetylmuramoyl-L-alanyl-D-glutamate in the cytosol. UDP-N-acetylmuramoyl-L-alanine:D-glutamate ligase(ADP-forming) (EC 6.3.2.9), encoded by GG692710_1_162.
- ATP + UDP-N-acetylmuramoyl-L-alanyl-D-glutamate + L-Lysine -> Phosphate + H+ + ADP + UDP-N-acetylmuramoyl-L-alanyl-D-glutamyl-L-lysine in the cytosol. UDP-N-acetylmuramoyl-L-alanyl-D-glutamate:L-lysine gamma-ligase (ADP-forming) (EC 6.3.2.7), encoded by GG692711_1_175.
- ATP + Ala-Ala + UDP-N-acetylmuramoyl-L-alanyl-D-glutamyl-L-lysine -> Phosphate + H+ + ADP + UDP-N-acetylmuramoyl-L-alanyl-D-glutamyl-L-lysyl-D-alanyl-D-alanine in the cytosol. UDP-N-acetylmuramoyl-L-alanyl-D-glutamyl-L-lysine:alanyl-D-alanine ligase (ADP-forming) (EC 6.3.2.10), encoded by GG692710_1_160.
- ATP + UDP-N-acetylmuramoyl-L-alanyl-D-glutamate + L-Lysine -> Phosphate + H+ + ADP + UDP-N-acetylmuramoyl-L-alanyl-gamma-D-glutamyl-L-lysine in the cytosol. UDP-N-acetylmuramoyl-L-alanyl-D-glutamate:L-lysine ligase (EC 6.3.2.7), encoded by GG692711_1_175.
- ATP + Ala-Ala + UDP-N-acetylmuramoyl-L-alanyl-gamma-D-glutamyl-L-lysine -> Phosphate + H+ + ADP + UDPMurAc(oyl-L-Ala-D-gamma-Glu-L-Lys-D-Ala-D-Ala) in the cytosol. UDP-N-acetylmuramoyl-L-alanyl-D-glutamyl-L-lysine:alanyl-D-alanine (EC 6.3.2.10), encoded by GG692710_1_160.
- Phosphoenolpyruvate + UDP-N-acetylglucosamine -> Phosphate + UDP-N-acetylglucosamine enolpyruvate in the cytosol. Phosphoenolpyruvate:UDP-N-acetyl-D-glucosamine 1-carboxyvinyl-transferase (EC 2.5.1.7), encoded by GG692710_1_1216.
- H+ + NADH + UDP-N-acetylglucosamine enolpyruvate -> NAD + UDP-MurNAc in the cytosol. UDP-N-acetylmuramate:NADP+ oxidoreductase (EC 1.3.1.98), encoded by GG692710_1_1001 or GG692710_1_166.
- ATP + L-Alanine + UDP-MurNAc -> Phosphate + H+ + ADP + UDP-N-acetylmuramoyl-L-alanine in the cytosol. UDP-N-acetylmuramate:L-alanine ligase (ADP-forming) (EC 6.3.2.8), encoded by GG692710_1_165.
- H+ + NADPH + UDP-N-acetylglucosamine enolpyruvate -> NADP + UDP-MurNAc in the cytosol. UDP-N-acetylmuramate:NADP+ oxidoreductase (EC 1.3.1.98), encoded by GG692710_1_1001 or GG692710_1_166.
- ATP + 2 D-Alanine -> Phosphate + H+ + ADP + Ala-Ala in the cytosol. D-AlanineD-Alanine ligase (ADP-forming) (EC 6.3.2.4), encoded by GG692710_1_1111.
- ATP + Ala-Ala + UDP-N-acetylmuramoyl-L-alanyl-D-gamma-glutamyl-meso-2-6-diaminopimelate -> Phosphate + H+ + ADP + UDP-N-acetylmuramoyl-L-alanyl-D-glutamyl-6-carboxy-L-lysyl-D-alanyl- D-alanine in the cytosol. UDP-N-acetylmuramoyl-L-alanyl-D-glutamyl-meso-2,6-diaminoheptanedioate:D-alanyl-D-alanine ligase(ADP-forming) (EC 6.3.2.10), encoded by GG692710_1_160.

Genes: GG692710_1_818, GG692710_1_1216, GG692710_1_1111, GG692710_1_162, GG692711_1_175, GG692710_1_1001, GG692710_1_166, GG692710_1_165, GG692710_1_160